glycerol-3-phosphate to hydrogen peroxide electron transport in an organism or community that the file does not name
Subsystem of filtered-Reactions.tbl (DriesClose/Validation-PaRMMoSaHN), a genome-scale metabolic model of an organism or community that the file does not name. It holds 7 reactions and 1 gene.

1. glycerol-3-phosphate dehydrogenase (menaquinone 7) (rxn05739_c0), EC 1.1.5.3
   Glycerol-3-phosphate + Menaquinone 7 => Glycerone-phosphate + mql7  (cytosol)
   Genes: EABAIN_06695

2. sn-glycerol 3-phosphate:ubiquinone-8 oxidoreductase (rxn08556_c0), EC 1.1.5.3
   Glycerol-3-phosphate + Ubiquinone-8 => Glycerone-phosphate + Ubiquinol-8  (cytosol)
   Genes: EABAIN_06695

3. glycerol-3-phosphate dehydrogenase (menaquinone-8) (rxn08557_c0), EC 1.1.5.3
   Glycerol-3-phosphate + Menaquinone 8 => Glycerone-phosphate + Menaquinol 8  (cytosol)
   Genes: EABAIN_06695

4. anaerobic glycerol-3-phosphate dehydrogenase (rxn08558_c0), EC 1.1.5.3
   Glycerol-3-phosphate + 2-Demethylmenaquinone 8 => Glycerone-phosphate + 2-Demethylmenaquinol 8  (cytosol)
   Genes: EABAIN_06695

5. glycerol-3-phosphate dehydrogenase (methylmenaquinone 7) (rxn13709_c0), EC 1.1.5.3
   Glycerol-3-phosphate + methylmenaquinone 7 => Glycerone-phosphate + methymenaquinol 7  (cytosol)
   Genes: EABAIN_06695

6. sn-glycerol 3-phosphate:ubiquinone oxidoreductase (rxn14017_c0), EC 1.1.5.3
   Glycerol-3-phosphate + Q => Glycerone-phosphate + QH2  (cytosol)
   Genes: EABAIN_06695

7. sn-glycerol 3-phosphate:quinone oxidoreductase (rxn14229_c0), EC 1.1.5.3
   Glycerol-3-phosphate + Chinone => Glycerone-phosphate + Quinol  (cytosol)
   Genes: EABAIN_06695